Cardiolipin Biosynthesis CL(i-13:0/14:0/15:0/a-17:0) (SMP0231305)

Organism: Homo sapiens
Category: Metabolite Pathway / Metabolic

Description:
Cardiolipin (CL) is an important component of the inner mitochondrial membrane where it constitutes about 20% of the total lipid composition. It is essential for the optimal function of numerous enzymes that are involved in mitochondrial energy metabolism (Wikipedia). Cardiolipin biosynthesis occurs mainly in the mitochondria, but there also exists an alternative synthesis route for CDP-diacylglycerol that takes place in the endoplasmic reticulum. This second route may supplement this pathway. All membrane-localized enzymes are coloured dark green in the image. First, dihydroxyacetone phosphate (or glycerone phosphate) from glycolysis is used by the cytosolic enzyme glycerol-3-phosphate dehydrogenase [NAD(+)] to synthesize sn-glycerol 3-phosphate. Second, the mitochondrial outer membrane enzyme glycerol-3-phosphate acyltransferase esterifies an acyl-group to the sn-1 position of sn-glycerol 3-phosphate to form 1-acyl-sn-glycerol 3-phosphate (lysophosphatidic acid or LPA). Third, the enzyme 1-acyl-sn-glycerol-3-phosphate acyltransferase converts LPA into phosphatidic acid (PA or 1,2-diacyl-sn-glycerol 3-phosphate) by esterifying an acyl-group to the sn-2 position of the glycerol backbone. PA is then transferred to the inner mitochondrial membrane to continue cardiolipin synthesis. Fourth, magnesium-dependent phosphatidate cytidylyltransferase catalyzes the conversion of PA into CDP-diacylglycerol. Fifth, CDP-diacylglycerol--glycerol-3-phosphate 3-phosphatidyltransferase synthesizes phosphatidylglycerophosphate (PGP). Sixth, phosphatidylglycerophosphatase and protein-tyrosine phosphatase dephosphorylates PGP to form phosphatidylglycerol (PG). Last, cardiolipin synthase catalyzes the synthesis of cardiolipin by transferring a phosphatidyl group from a second CDP-diacylglycerol to PG. It requires a divalent metal cation cofactor.

Reactions among these elements:
1. Dihydroxyacetone phosphate + NADH => Glycerol 3-phosphate + NAD; enzyme: Glycerol-3-phosphate dehydrogenase [NAD(+)], cytoplasmic (GPD1)
2. Isotridecanoyl-CoA + Glycerol 3-phosphate => Coenzyme A + LysoPA(i-13:0/0:0); enzyme: Glycerol-3-phosphate acyltransferase (GPAM)

Proteins:
Glycerol-3-phosphate dehydrogenase [NAD(+)], cytoplasmic (GPD1, P21695); 1-Acyl-sn-glycerol-3-phosphate acyltransferase epsilon (AGPAT5, Q9NUQ2); Phosphatidate cytidylyltransferase 2 (CDS2, O95674); CDP-diacylglycerol--glycerol-3-phosphate 3-phosphatidyltransferase, mitochondrial (PGS1, Q32NB8); Phosphatidylglycerophosphatase and protein-tyrosine phosphatase 1 (PTPMT1, Q8WUK0); Cardiolipin synthase (CRLS1, Q9UJA2); Glycerol-3-phosphate acyltransferase

Genes in the diagram:
GPAM

Metabolites:
Coenzyme A; Cytidine monophosphate; Cytidine triphosphate; Dihydroxyacetone phosphate; Glycerol 3-phosphate; Hydrogen Ion; Isotridecanoyl-CoA; LysoPA(i-13:0/0:0); NAD; NADH; PG(16:0/16:0); Phosphate; Pyrophosphate; Tetradecanoyl-CoA ; Water

References:
PMID 16678169, PMID 21173190, PMID 22409430, PMID 18238778, PMID 16460752, PMID 24549054, PMID 7772607, PMID 14702039, PMID 17974005